One subsystem of 521006.8 (emmamglass/Bacterial_Pathogens_GENRE_Database), a genome-scale metabolic model of Neisseria gonorrhoeae NCCP11945: 17 reactions and 12 genes.
The model file names no subsystems; reactions are grouped by the subsystem or pathway that their identifiers have in BiGG, VMH, KEGG or MetaCyc, so a group may be only a fragment of its pathway.
The model names genes by KEGG entries, such as ngo:NGO1684. These are probably homologs, not this organism's own genes.

reaction | equation | compartment | EC | gene rule | PMID
7-Aminomethyl-7-Carbaguanine:Nadp+ Oxidoreductase | Base Q + 2 NADP <=> 7-Cyano-7-deazaguanine + 2 NADPH + 3 H+ | cytosol | 1.7.1.13 | ngo:NGO1684 | -
Dihydroneopterin Aldolase | Dihydroneopterin <=> 6-hydroxymethyl dihydropterin + Glycolaldehyde | cytosol | 4.1.2.25 | ngo:NGO0857 | -
2-amino-4-hydroxy-6-hydroxymethyldihydropteridine diphosphokinase | ATP + 6-hydroxymethyl dihydropterin <=> 2-Amino-4-hydroxy-6-hydroxymethyl-7-8-dihydropteridinediphosphate + AMP + 2 H+ | cytosol | 2.7.6.3 | ngo:NGO0323 | -
(2-amino-4-hydroxy-7,8-dihydropteridin-6-yl)methyl-diphosphate:4-aminobenzoate 2-amino-4-hydroxydihydropteridine-6-methenyltransferase | ABEE + 2-Amino-4-hydroxy-6-hydroxymethyl-7-8-dihydropteridinediphosphate => PPi + Dihydropteroate | cytosol | 2.5.1.15 | ngk:NGK_1569 | -
7,8-dihydrofolate synthetase | Dihydropteroate + ATP + L-Glutamate => Dihydrofolate + ADP + Phosphate + H+ | cytosol | 6.3.2.12, 6.3.2.17 | ngo:NGO0266 or koa:H3L93_08340 | -
2-Amino-4-hydroxy-6-hydroxymethyl-7,8-dihydropteridine:4- | ABEE + 6-hydroxymethyl dihydropterin <=> H2O + Dihydropteroate | cytosol | 2.5.1.15 | ngk:NGK_1569 | -
Aminodeoxychorismate Synthase | Chorismate + L-Glutamine <=> ADC + L-Glutamate | cytosol | 2.6.1.85 | ncz:NCTC10294_01743 or ngk:NGK_2583 | -
Folylpolyglutamate synthase | ATP + L-Glutamate + Tetrahydrofolate <=> THF-L-glutamate + ADP + Phosphate + H+ | cytosol | 6.3.2.17 | ngo:NGO0266 or koa:H3L93_08340 | -
Tetrahydrofolyl-[Glu](n):L-glutamate gamma-ligase (ADP-forming) | ATP + L-Glutamate <=> ADP + Phosphate + THF-L-glutamate | cytosol | 6.3.2.17 | ngo:NGO0266 or koa:H3L93_08340 | -
Aminodeoxychorismate Lyase | ADC => ABEE + Pyruvate + H+ | cytosol | 4.1.3.38 | ncz:NCTC10294_01743 or ngk:NGK_2583 | -
Gtp 8,9-Hydrolase | H2O + GTP => Formamidopyrimidine nucleoside triphosphate + H+ | cytosol | 3.5.4.16 | ngk:NGK_0547 or fpd:CTM68_01020 | -
Formamidopyrimidine Nucleoside Triphosphate Amidohydrolase | H2O + Formamidopyrimidine nucleoside triphosphate <=> 2,5-Diaminopyrimidine nucleoside triphosphate + Formate + H+ | cytosol | 3.5.4.16 | ngk:NGK_0547 or fpd:CTM68_01020 | -
2,5-Diaminopyrimidine Nucleoside Triphosphate Mutase | 2,5-Diaminopyrimidine nucleoside triphosphate <=> 2,5-Diamino-6-(5'-triphosphoryl-3',4'-trihydroxy-2'-oxopentyl)- amino-4-oxopyrimidine | cytosol | 3.5.4.16 | ngk:NGK_0547 or fpd:CTM68_01020 | -
2-Amino-4-Hydroxy-6-(Erythro-1,2,3-Trihydroxypropyl) Dihydropteridine Triphosphate Hydrolase | 2,5-Diamino-6-(5'-triphosphoryl-3',4'-trihydroxy-2'-oxopentyl)- amino-4-oxopyrimidine => H2O + 7,8-Dihydroneopterin 3'-triphosphate | cytosol | 3.5.4.16 | ngk:NGK_0547 or fpd:CTM68_01020 | -
2-Amino-4-Hydroxy-6-(Erythro-1,2,3-Trihydroxypropyl) Dihydropteridine Triphosphate Lyase | 7,8-Dihydroneopterin 3'-triphosphate <=> Triphosphate + 6-Pyruvoyltetrahydropterin | cytosol | 4.2.3.12 | ngk:NGK_0177 | -
7,8-Dihydroneopterin 3'-Triphosphate Acetaldehyde-Lyase (6-Carboxy-5,6,7,8-Tetrahydropterin And Triphosphate-Forming) | H2O + 7,8-Dihydroneopterin 3'-triphosphate <=> 2-amino-4-oxo-3,4,5,6,7,8-hexahydropteridine-6-carboxylate + Acetaldehyde + H+ + Triphosphate | cytosol | 4.1.2.50 | ngk:NGK_0177 | -
Dihydroneopterin triphosphate pyrophosphatase | H2O + 7,8-Dihydroneopterin 3'-triphosphate => Dihydroneopterin phosphate + PPi + H+ | cytosol | 3.6.1.-, 3.6.1.67 | ngo:NGO0224 | -

Subsystem: Folate biosynthesis